One subsystem of AGORA2 Salmonella enterica subsp enterica serovar Agona str 03 O 05, a genome-scale metabolic model of Salmonella enterica subsp enterica serovar Agona str 03 O 05, version 2.01: 11 reactions and 2 genes.

1. 5-aminosalicylic acid acetylation
   5-Aminosalicylic Acid (Mesalamine) + Acetyl-CoA => N-Acetyl-5-Aminosalicylic Acid + CoA  (cytosol)
   Genes: 1265636.3.2240_48.peg

2. Chloramphenicol Microbiota nitroreduction, periplasmatic
   Chloramphenicol [periplasm] + H+ [cytosol] + NADPH [cytosol] <=> H2O [cytosol] + NADP+ [cytosol] + Nitrosochloramphenicol [periplasm]

3. Cytochrome Cbb3 oxidase (Ubiquinol), periplasmatic
   4 H+ [cytosol] + 0.5 O2 [cytosol] + Ubiquinol-8 [cytosol] => H2O [cytosol] + 4 H+ [periplasm] + Ubiquinone-8 [cytosol]

4. Clonazepam Microbiota nitroreduction, periplasmatic
   Clonazepam [periplasm] + 3 H+ [cytosol] + 3 NADPH [cytosol] <=> 7-Aminoclonazepam [periplasm] + 2 H2O [cytosol] + 3 NADP+ [cytosol]

5. Cytosine Deaminase (5-Fluorocytosine)
   5-Fluorocytosine + H2O + H+ => 5-Fluorouracil + Ammonium  (cytosol)
   Genes: 1265636.3.1030.peg

6. H+/K+ Gastric/Non-Gastric P-ATPase And ABC ATPase, periplasmatic, EC 3.6.3.10, 3.6.3.12
   ATP [cytosol] + H2O [cytosol] + potassium [periplasm] => ADP [cytosol] + H+ [periplasm] + potassium [cytosol] + phosphate [cytosol]

7. 5-aminosalicylic acid acetylation
   Acetyl-CoA + Isoniazid <=> N-Acetylisoniazid + CoA  (cytosol)
   Genes: 1265636.3.2240_48.peg

8. Nitrazepam Microbiota nitroreduction, periplasmatic
   3 H+ [periplasm] + 3 NADPH [cytosol] + Nitrazepam, Benzalin, Neozepam [periplasm] <=> 7-Amino Nitrozepam [periplasm] + 2 H2O [periplasm] + 3 NADP+ [cytosol]

9. Selenate reductase (2-demethylmenaquinone), periplasmatic
   2-Demethylmenaquinol 8 [cytosol] + selenate [periplasm] => 2-Demethylmenaquinone 8 [cytosol] + H2O [periplasm] + selenite [periplasm]

10. Selenate reductase (Menaquinol), periplasmatic
   Menaquinol 8 [cytosol] + selenate [periplasm] => H2O [periplasm] + Menaquinone 8 [cytosol] + selenite [periplasm]

11. NAD(P) transhydrogenase, periplasmatic, EC 1.6.1.1
   2 H+ [periplasm] + NADH [cytosol] + NADP+ [cytosol] => 2 H+ [cytosol] + NAD+ [cytosol] + NADPH [cytosol]

Subsystem: Drug metabolism